One subsystem of Nostoc-punctiforme (paromita98/RECONSTRUCTION-OF-GENOME-SCALE-METABOLIC-MODEL), a genome-scale metabolic model of Nostoc punctiforme: 4 reactions and 1 gene.

- H+ + L-Tyrosine -> CO2 + Tyramine in the cytosol. L-tyrosine carboxy-lyase (tyramine-forming) (EC 4.1.1.28, 4.1.1.25), no gene assigned.
- H+ + L-Dopa -> CO2 + Dopamine in the cytosol. 3,4-Dihydroxy-L-phenylalanine carboxy-lyase (EC 4.1.1.28, 4.1.1.25), no gene assigned.
- S-Adenosyl-L-methionine + N-Acetylserotonin <-> H+ + S-Adenosyl-homocysteine + Melatonin in the cytosol. S-Adenosyl-L-homocysteine:N-acetylserotonin O-methyltransferase (EC 2.1.1.4), encoded by NC_010628_1_1855879_1854836.
- S-Adenosyl-L-methionine + 5-Hydroxyindoleacetate <-> H+ + S-Adenosyl-homocysteine + 5-Methoxyindoleacetate in the cytosol. S-Adenosyl-L-methionine:N-acetylserotonin O-methyltransferase (EC 2.1.1.4), encoded by NC_010628_1_1855879_1854836.

Subsystem: serotonin and melatonin biosynthesis